De Novo Triacylglycerol Biosynthesis TG(18:4(6Z,9Z,12Z,15Z)/20:0/20:1(11Z)) (SMP0067282, PW068292)

Organism: Mus musculus
Category: Metabolic

Reactions:
1. NADH + Dihydroxyacetone phosphate + Hydrogen Ion => NAD + Glycerol 3-phosphate; catalyst: Glycerol-3-phosphate dehydrogenase [NAD(+)], cytoplasmic (Gpd1)
2. Glycerol 3-phosphate + Stearidonoyl-CoA => Coenzyme A + LPA(18:4(6Z,9Z,12Z,15Z)/0:0); catalyst: Glycerol-3-phosphate acyltransferase 1, mitochondrial (Gpam)
3. Transport: LPA(18:4(6Z,9Z,12Z,15Z)/0:0) [Mitochondrial Outer Membrane] => LPA(18:4(6Z,9Z,12Z,15Z)/0:0) [Endoplasmic Reticulum Membrane]
4. Eicosanoyl-CoA + LPA(18:4(6Z,9Z,12Z,15Z)/0:0) => Coenzyme A + PA(18:4(6Z,9Z,12Z,15Z)/20:0); catalyst: 1-acyl-sn-glycerol-3-phosphate acyltransferase beta (Agpat2)
5. Water + PA(18:4(6Z,9Z,12Z,15Z)/20:0) => DG(18:4(6Z,9Z,12Z,15Z)/20:0/0:0) + Phosphate; catalyst: Phosphatidate phosphatase LPIN1 (Lpin1)
6. Gondoyl-CoA + DG(18:4(6Z,9Z,12Z,15Z)/20:0/0:0) => Coenzyme A + TG(18:4(6Z,9Z,12Z,15Z)/20:0/20:1(11Z)); catalyst: Diacylglycerol O-acyltransferase 1 (Dgat1)

Linked pathways:
Glycolysis via Dihydroxyacetone phosphate

Proteins:
Diacylglycerol O-acyltransferase 1 (Dgat1, Q9Z2A7); Glycerol-3-phosphate acyltransferase 1, mitochondrial (Gpam, Q61586); Phosphatidate phosphatase LPIN1 (Lpin1, Q91ZP3); 1-acyl-sn-glycerol-3-phosphate acyltransferase beta (Agpat2, Q8K3K7); Glycerol-3-phosphate dehydrogenase [NAD(+)], cytoplasmic (Gpd1, P13707)

Metabolites:
Coenzyme A; DG(18:4(6Z,9Z,12Z,15Z)/20:0/0:0); Dihydroxyacetone phosphate; Eicosanoyl-CoA; Glycerol 3-phosphate; Gondoyl-CoA; Hydrogen Ion; LPA(18:4(6Z,9Z,12Z,15Z)/0:0); NAD; NADH; PA(18:4(6Z,9Z,12Z,15Z)/20:0); Phosphate; Stearidonoyl-CoA; TG(18:4(6Z,9Z,12Z,15Z)/20:0/20:1(11Z)); Water

Description:
A triglyceride (TG, triacylglycerol, TAG, or triacylglyceride) is an ester derived from glycerol and three fatty acids. Triglycerides are the main constituents of body fat in humans and other animals, as well as vegetable fat. They are also present in the blood to enable the bidirectional transference of adipose fat and blood glucose from the liver, and are a major component of human skin oils (Wikipedia). De novo biosynthesis of triglycerides is also known as the phosphatidic acid pathway, and it is mainly associated with the liver and adipose tissue. All membrane-localized enzymes are coloured dark green in the image. First, dihydroxyacetone phosphate (or glycerone phosphate) from glycolysis is used by the cytosolic enzyme glycerol-3-phosphate dehydrogenase [NAD(+)] to synthesize sn-glycerol 3-phosphate. Second, the mitochondrial outer membrane enzyme glycerol-3-phosphate acyltransferase esterifies an acyl-group to the sn-1 position of sn-glycerol 3-phosphate to form 1-acyl-sn-glycerol 3-phosphate (lysophosphatidic acid or LPA). The next three steps are localized to the endoplasmic reticulum membrane. The enzyme 1-acyl-sn-glycerol-3-phosphate acyltransferase converts LPA into phosphatidic acid (1,2-diacyl-sn-glycerol 3-phosphate) by esterifying an acyl-group to the sn-2 position of the glycerol backbone. Next, magnesium-dependent phosphatidate phosphatase catalyzes the conversion of phosphatidic acid into diacylglycerol. Last, the enzyme diacylglycerol O-acyltransferase synthesizes triacylglycerol from diacylglycerol and a fatty acyl-CoA.

References:
PMID 8944226